Toluene degradation - Marinomonas sp. THO17
KEGG pathway math00623
Organism: Marinomonas sp. THO17 (Prokaryotes > Bacteria > other Gammaproteobacteria > Marinomonas)
Genes are placed on KEGG's reference pathway by orthology. The organism may not use every step.
Only part of this genome's gene assignments is listed here.
Class: Metabolism > Xenobiotics biodegradation and metabolism

Reactions
  Benzaldehyde => Benzoate. Benzaldehyde + NAD+ + H2O <=> Benzoate + NADH + H+ (R01419, EC 1.2.1.28). Catalysed by benzaldehyde dehydrogenase (NAD): THO17_26900.
  3-Hydroxybenzaldehyde => 3-Hydroxybenzoate. 3-Hydroxybenzaldehyde + NAD+ + H2O <=> 3-Hydroxybenzoate + NADH + H+ (R07667, EC 1.2.1.28). Catalysed by benzaldehyde dehydrogenase (NAD): THO17_26900.
  4-Hydroxybenzaldehyde => 4-Hydroxybenzoate. 4-Hydroxybenzaldehyde + NAD+ + H2O <=> 4-Hydroxybenzoate + NADH + H+ (R01293, EC 1.2.1.28). Catalysed by benzaldehyde dehydrogenase (NAD): THO17_26900.
  4-Methylcatechol => 3-Methyl-cis,cis-hexadienedioate. 4-Methylcatechol + Oxygen <=> 3-Methyl-cis,cis-hexadienedioate (R05299, EC 1.13.11.1). Catalysed by catechol 1,2-dioxygenase: catA (THO17_20170).
  3-Chloro-2-methyldienelactone => 3-Chloro-2-methylmaleylacetate. 3-Chloro-2-methyldienelactone + H2O <=> 3-Chloro-2-methylmaleylacetate (R09220, EC 3.1.1.45). Catalysed by carboxymethylenebutenolidase: THO17_13140.
  2-Chloro-5-methyl-cis-dienelactone => 2-Chloro-5-methylmaleylacetate. 2-Chloro-5-methyl-cis-dienelactone + H2O <=> 2-Chloro-5-methylmaleylacetate (R09222, EC 3.1.1.45). Catalysed by carboxymethylenebutenolidase: THO17_13140.
